Metabolic pathways - Pseudomonas cichorii (part 4 of 5)
KEGG pathway pci01100
Organism: Pseudomonas cichorii (Prokaryotes > Bacteria > other Gammaproteobacteria > Pseudomonas)
Projected from a reference pathway through KEGG orthologs, so not all of it need apply to this organism.
Only part of this genome's gene assignments is listed here.

[Further reactions]
* D-Galactose <=> alpha-D-Galactose (R10619, EC 5.1.3.3). Catalysed by aldose 1-epimerase: PCH70_24360.
* sn-Glycerol 3-phosphate <=> 1-Acyl-sn-glycerol 3-phosphate. sn-Glycerol 3-phosphate + Acyl-CoA <=> 1-Acyl-sn-glycerol 3-phosphate + CoA (R00851, EC 2.3.1.15). Catalysed by glycerol-3-phosphate O-acyltransferase: PCH70_12340.
* 1-Acyl-sn-glycerol 3-phosphate <=> Phosphatidate. Phosphatidate + CoA <=> 1-Acyl-sn-glycerol 3-phosphate + Acyl-CoA (R02241, EC 2.3.1.51). Catalysed by 1-acyl-sn-glycerol-3-phosphate acyltransferase: PCH70_00100.
* dTDP-4-oxo-6-deoxy-D-glucose <=> dTDP-4-dehydro-beta-L-rhamnose (R06514, EC 5.1.3.13). Catalysed by dTDP-4-dehydrorhamnose 3,5-epimerase: PCH70_50350.
* 2,5-Dioxopentanoate <=> 2-Oxoglutarate. 2,5-Dioxopentanoate + NADP+ + H2O <=> 2-Oxoglutarate + NADPH + H+ (R00264, EC 1.2.1.26, 1.2.1.3). Catalysed by aldehyde dehydrogenase (NAD+): PCH70_14200, PCH70_49560; 2,5-dioxopentanoate dehydrogenase: PCH70_19310.
* D-glycero-alpha-D-manno-Heptose 1,7-bisphosphate <=> D-glycero-alpha-D-manno-Heptose 1-phosphate. D-glycero-alpha-D-manno-Heptose 1,7-bisphosphate + H2O <=> D-glycero-alpha-D-manno-Heptose 1-phosphate + Orthophosphate (R09771, EC 3.1.3.83). Catalysed by D-glycero-D-manno-heptose 1,7-bisphosphate phosphatase: PCH70_00110.
* 4-Aminobutanoate <=> Succinate semialdehyde. 4-Aminobutanoate + 2-Oxoglutarate <=> Succinate semialdehyde + L-Glutamate (R01648, EC 2.6.1.19). Catalysed by 4-aminobutyrate aminotransferase / (S)-3-amino-2-methylpropionate transaminase / 5-aminovalerate transaminase: PCH70_02790; 5-aminovalerate/4-aminobutyrate aminotransferase: PCH70_03030.
* Succinate semialdehyde <=> Succinate. Succinate semialdehyde + NAD+ + H2O <=> Succinate + NADH + H+ (R00713, EC 1.2.1.16, 1.2.1.24). Catalysed by succinate-semialdehyde dehydrogenase: PCH70_21010.
* Succinate semialdehyde <=> Succinate. Succinate semialdehyde + NADP+ + H2O <=> Succinate + NADPH + H+ (R00714, EC 1.2.1.16). Catalysed by succinate-semialdehyde dehydrogenase: PCH70_21010.
* alpha-D-Glucose 6-phosphate <=> D-Glucose 1-phosphate. D-Glucose 1-phosphate <=> alpha-D-Glucose 6-phosphate (R00959, EC 5.4.2.2). Catalysed by phosphoglucomutase: PCH70_28020; phosphomannomutase / phosphoglucomutase: PCH70_01500.
* CDP-diacylglycerol <=> Phosphatidylserine. CDP-diacylglycerol + L-Serine <=> CMP + Phosphatidylserine (R01800, EC 2.7.8.8). Catalysed by CDP-diacylglycerol---serine O-phosphatidyltransferase: PCH70_17740.
* L-Arogenate <=> L-Phenylalanine. L-Arogenate <=> L-Phenylalanine + H2O + CO2 (R00691, EC 4.2.1.51, 4.2.1.91). Catalysed by cyclohexadienyl dehydratase: PCH70_10990; chorismate mutase / prephenate dehydratase: PCH70_37550.
* gamma-L-Glutamyl-L-cysteine <=> Glutathione. ATP + gamma-L-Glutamyl-L-cysteine + Glycine <=> ADP + Orthophosphate + Glutathione (R00497, EC 6.3.2.3). Catalysed by glutathione synthase: PCH70_48010.
* Starch <=> D-Glucose 1-phosphate. Starch + Orthophosphate <=> Amylose + D-Glucose 1-phosphate (R02111, EC 2.4.1.1). Catalysed by 4-alpha-glucanotransferase: PCH70_22770.
* D-Glucose 1-phosphate <=> D-Glucose 6-phosphate (R08639, EC 5.4.2.2). Catalysed by phosphoglucomutase: PCH70_28020; phosphomannomutase / phosphoglucomutase: PCH70_01500.
* Hexadecanoic acid <=> Palmitoyl-CoA. ATP + Hexadecanoic acid + CoA <=> AMP + Palmitoyl-CoA + Diphosphate (R01280, EC 6.2.1.3). Catalysed by long-chain-fatty-acid---CoA ligase: PCH70_39090.
* Ubiquinone + NADH + H+ => Ubiquinol + NAD+. Ubiquinone + NADH + H+ + 4 H+ <=> Ubiquinol + NAD+ + 4 H+ (R11945, EC 7.1.1.2). Catalysed by NADH-quinone oxidoreductase subunit A: PCH70_18250; NADH-quinone oxidoreductase subunit H: PCH70_18190.
* D-Ribose 5-phosphate <=> 5-Phospho-alpha-D-ribose 1-diphosphate. ATP + D-Ribose 5-phosphate <=> AMP + 5-Phospho-alpha-D-ribose 1-diphosphate (R01049, EC 2.7.6.1). Catalysed by ribose-phosphate pyrophosphokinase: PCH70_08850.
* Thiosulfate <=> Sulfate. Thiosulfate + 5 H2O + 8 Ferricytochrome c <=> 2 Sulfate + 8 Ferrocytochrome c + 10 H+ (R10151). Catalysed by S-sulfosulfanyl-L-cysteine sulfohydrolase: PCH70_42190.
* 2-Oxoadipate <=> Glutaryl-CoA. 2-Oxoadipate + CoA + NAD+ <=> Glutaryl-CoA + CO2 + NADH + H+ (R01933, EC 1.2.1.-). Catalysed by dihydrolipoyl dehydrogenase: PCH70_30700; 2-oxoglutarate dehydrogenase E2 component (dihydrolipoamide succinyltransferase): PCH70_30710.
* Succinyl-CoA <=> Succinate. Succinyl-CoA + Acetate <=> Acetyl-CoA + Succinate (R10343, EC 2.8.3.18). Catalysed by succinyl-CoA:acetate CoA-transferase: PCH70_50700.
* 3-Dehydroshikimate <=> 3,4-Dihydroxybenzoate. 3-Dehydroshikimate <=> 3,4-Dihydroxybenzoate + H2O (R01627, EC 4.2.1.118). Catalysed by 3-dehydroshikimate dehydratase: PCH70_29520.
* Malonyl-[acyl-carrier protein] + Hexadecanoyl-[acp] <=> 3-Oxostearoyl-[acp]. Hexadecanoyl-[acp] + Malonyl-[acyl-carrier protein] <=> 3-Oxostearoyl-[acp] + Acyl-carrier protein + CO2 (R07762, EC 2.3.1.179, 2.3.1.41). Catalysed by 3-oxoacyl-[acyl-carrier-protein] synthase I: PCH70_04020, PCH70_30600; 3-oxoacyl-[acyl-carrier-protein] synthase II: PCH70_03990, PCH70_20990, PCH70_34620.
* 3-Oxostearoyl-[acp] <=> (3R)-3-Hydroxyoctadecanoyl-[acyl-carrier protein]. 3-Oxostearoyl-[acp] + NADPH + H+ <=> (3R)-3-Hydroxyoctadecanoyl-[acyl-carrier protein] + NADP+ (R07763, EC 1.1.1.100). Catalysed by 3-oxoacyl-[acyl-carrier protein] reductase: PCH70_04000, PCH70_17350, PCH70_34640, PCH70_35160, PCH70_41890, PCH70_46360.
* (3R)-3-Hydroxyoctadecanoyl-[acyl-carrier protein] <=> (2E)-Octadecenoyl-[acp]. (3R)-3-Hydroxyoctadecanoyl-[acyl-carrier protein] <=> (2E)-Octadecenoyl-[acp] + H2O (R07764, EC 2.3.1.-, 4.2.1.-). Catalysed by 3-hydroxyacyl-[acyl-carrier-protein] dehydratase: PCH70_12590.
* (2E)-Octadecenoyl-[acp] <=> Octadecanoyl-[acyl-carrier protein]. (2E)-Octadecenoyl-[acp] + NADH + H+ <=> Octadecanoyl-[acyl-carrier protein] + NAD+ (R07765, EC 1.3.1.9). Catalysed by enoyl-[acyl-carrier protein] reductase I: PCH70_15600.
* Retinol <=> Retinal. Retinol + NAD+ <=> Retinal + NADH + H+ (R02124, EC 1.1.1.1). Catalysed by alcohol dehydrogenase: PCH70_44300; S-(hydroxymethyl)glutathione dehydrogenase / alcohol dehydrogenase: PCH70_12720.
* CoA <=> Acyl-carrier protein. CoA + Apo-[acyl-carrier protein] <=> Adenosine 3',5'-bisphosphate + Acyl-carrier protein (R01625, EC 2.7.8.7). Catalysed by enterobactin synthetase component D / holo-[acyl-carrier protein] synthase: PCH70_38310.
* Pantetheine 4'-phosphate <=> Dephospho-CoA. Dephospho-CoA + H2O <=> Pantetheine 4'-phosphate + AMP (R03036, EC 3.6.1.9). Catalysed by nucleoside triphosphate diphosphatase: PCH70_38100.
* 3-Oxopropanoate <=> beta-Alanine. beta-Alanine + 2-Oxoglutarate <=> 3-Oxopropanoate + L-Glutamate (R00908, EC 2.6.1.19). Catalysed by 4-aminobutyrate aminotransferase / (S)-3-amino-2-methylpropionate transaminase / 5-aminovalerate transaminase: PCH70_02790.
* Propanoyl-CoA <=> Propanoyl phosphate. Propanoyl-CoA + Orthophosphate <=> Propanoyl phosphate + CoA (R00921, EC 2.3.1.8). Catalysed by phosphate acetyltransferase: PCH70_09360.
* Propanoyl-CoA <=> 2-Methylacetoacetyl-CoA. Propanoyl-CoA + Acetyl-CoA <=> CoA + 2-Methylacetoacetyl-CoA (R00927, EC 2.3.1.16). Catalysed by acetyl-CoA acyltransferase: PCH70_31870.
* L-Glutamate <=> L-Glutamine. L-Glutamine + H2O <=> L-Glutamate + Ammonia (R00256, EC 3.5.1.2). Catalysed by glutaminase: PCH70_22940.
* 2-Oxoglutaramate <=> 2-Oxoglutarate. 2-Oxoglutaramate + H2O <=> 2-Oxoglutarate + Ammonia (R00269, EC 3.5.1.3). Catalysed by omega-amidase: PCH70_11500.
* 2-Oxoglutarate <=> L-Glutamate. L-Glutamate + NAD+ + H2O <=> 2-Oxoglutarate + Ammonia + NADH + H+ (R00243, EC 1.4.1.2). Catalysed by glutamate dehydrogenase: PCH70_15130.
* Glyoxylate <=> Glycolate. Glycolate + NADP+ <=> Glyoxylate + NADPH + H+ (R00465, EC 1.1.1.79). Catalysed by glyoxylate/hydroxypyruvate/2-ketogluconate reductase: PCH70_09770; glyoxylate/hydroxypyruvate reductase: PCH70_02770.
* (4R)-4-Hydroxy-2-oxoglutarate <=> L-erythro-4-Hydroxyglutamate. L-erythro-4-Hydroxyglutamate + 2-Oxoglutarate <=> (4R)-4-Hydroxy-2-oxoglutarate + L-Glutamate (R05052, EC 2.6.1.1). Catalysed by aspartate aminotransferase: PCH70_24260, PCH70_28300.
* Glyoxylate <=> Glycolate. Glycolate + Acceptor <=> Glyoxylate + Reduced acceptor (R00476, EC 1.1.99.14). Catalysed by glycolate dehydrogenase FAD-linked subunit: PCH70_32240; glycolate dehydrogenase FAD-binding subunit: PCH70_32250; glycolate dehydrogenase iron-sulfur subunit: PCH70_32260.
* Hydroxypyruvate <=> 2-Hydroxy-3-oxopropanoate (R01394, EC 5.3.1.22). Catalysed by hydroxypyruvate isomerase: PCH70_26750.
* alpha-Aminopropiononitrile <=> Alanine. alpha-Aminopropiononitrile + 2 H2O <=> Alanine + Ammonia (R03542, EC 3.5.5.1). Catalysed by nitrilase: PCH70_14830, PCH70_24550.
* gamma-Amino-gamma-cyanobutanoate <=> Glutamate. gamma-Amino-gamma-cyanobutanoate + 2 H2O <=> Glutamate + Ammonia (R01887, EC 3.5.5.1). Catalysed by nitrilase: PCH70_14830, PCH70_24550.
* Oxaloacetate <=> Pyruvate. Oxaloacetate <=> Pyruvate + CO2 (R00217, EC 4.1.1.112). Catalysed by oxaloacetate decarboxylase: PCH70_11520.
* Acetate <=> Acetyl adenylate. ATP + Acetate <=> Diphosphate + Acetyl adenylate (R00316, EC 6.2.1.1). Catalysed by acetyl-CoA synthetase: PCH70_07980, PCH70_13460.
* Acetyl adenylate <=> Acetyl-CoA. Acetyl adenylate + CoA <=> AMP + Acetyl-CoA (R00236, EC 6.2.1.1). Catalysed by acetyl-CoA synthetase: PCH70_07980, PCH70_13460.
* Acetaldehyde <=> Acetate. Acetaldehyde + NAD+ + H2O <=> Acetate + NADH + H+ (R00710, EC 1.2.1.3). Catalysed by aldehyde dehydrogenase (NAD+): PCH70_14200, PCH70_49560.
* Acetaldehyde <=> Acetate. Acetaldehyde + NADP+ + H2O <=> Acetate + NADPH + H+ (R00711, EC 1.2.1.-). Catalysed by aldehyde dehydrogenase: PCH70_44920.
* Pyruvate <=> Acetyl-CoA. Pyruvate + CoA + NAD+ <=> Acetyl-CoA + CO2 + NADH + H+ (R00209, EC 1.2.1.104). Catalysed by pyruvate dehydrogenase E1 component: PCH70_05070; dihydrolipoyl dehydrogenase: PCH70_30700; pyruvate dehydrogenase E2 component (dihydrolipoyllysine-residue acetyltransferase): PCH70_05050.
* Pyruvate <=> (R)-Lactate. (R)-Lactate + Acceptor <=> Pyruvate + Reduced acceptor (R00297, EC 1.1.99.6). Catalysed by D-lactate dehydrogenase: PCH70_07580.
* Pyruvate <=> (R)-Lactate. (R)-Lactate + NAD+ <=> Pyruvate + NADH + H+ (R00704, EC 1.1.1.28). Catalysed by D-lactate dehydrogenase: PCH70_38150.
* L-Cysteate <=> 3-Sulfopyruvate. L-Cysteate + 2-Oxoglutarate <=> 3-Sulfopyruvate + L-Glutamate (R02433, EC 2.6.1.1). Catalysed by aspartate aminotransferase: PCH70_24260, PCH70_28300.
* 3-Sulfinylpyruvate <=> 3-Sulfino-L-alanine. 3-Sulfino-L-alanine + 2-Oxoglutarate <=> 3-Sulfinylpyruvate + L-Glutamate (R02619, EC 2.6.1.1). Catalysed by aspartate aminotransferase: PCH70_24260, PCH70_28300.
* Mercaptopyruvate <=> L-Cysteine. L-Cysteine + 2-Oxoglutarate <=> Mercaptopyruvate + Glutamate (R00896, EC 2.6.1.1). Catalysed by aspartate aminotransferase: PCH70_24260, PCH70_28300.
* Phosphoenolpyruvate <=> Pyruvate. Nucleoside triphosphate + Pyruvate <=> NDP + Phosphoenolpyruvate (R02320, EC 2.7.1.40). Catalysed by pyruvate kinase: PCH70_41420.
* Glyoxylate <=> Glycolate. Glycolate + NAD+ <=> Glyoxylate + NADH + H+ (R00717, EC 1.1.1.29). Catalysed by glycerate dehydrogenase: PCH70_09280.
* 2-Oxoglutarate <=> Succinyl-CoA. 2-Oxoglutarate + CoA + NAD+ <=> Succinyl-CoA + CO2 + NADH + H+ (R08549, EC 1.2.1.105). Catalysed by dihydrolipoyl dehydrogenase: PCH70_30700; 2-oxoglutarate dehydrogenase E2 component (dihydrolipoamide succinyltransferase): PCH70_30710.
* D-Glutamate <=> D-Glutamine. D-Glutamine + H2O <=> D-Glutamate + Ammonia (R01579, EC 3.5.1.2). Catalysed by glutaminase: PCH70_22940.
* 5'-S-Methyl-5'-thioinosine <=> S-Methyl-5-thio-D-ribose 1-phosphate. 5'-S-Methyl-5'-thioinosine + Orthophosphate <=> Hypoxanthine + S-Methyl-5-thio-D-ribose 1-phosphate (R09668, EC 2.4.2.44). Catalysed by 5'-methylthioinosine phosphorylase: PCH70_31780.
* 2-Methylpropanoyl-CoA <=> 2-Methylprop-2-enoyl-CoA. 2-Methylpropanoyl-CoA + Acceptor <=> 2-Methylprop-2-enoyl-CoA + Reduced acceptor (R02661, EC 1.3.8.7). Catalysed by acyl-CoA dehydrogenase: PCH70_24710.
* (S)-Methylmalonate semialdehyde <=> Propanoyl-CoA. (S)-Methylmalonate semialdehyde + CoA + NAD+ <=> Propanoyl-CoA + CO2 + NADH + H+ (R00935, EC 1.2.1.27). Catalysed by malonate-semialdehyde dehydrogenase (acetylating) / methylmalonate-semialdehyde dehydrogenase: PCH70_06670, PCH70_17470.
* (S)-Methylmalonate semialdehyde <=> Methylmalonate. (S)-Methylmalonate semialdehyde + NAD+ + H2O <=> Methylmalonate + NADH + H+ (R03869, EC 1.2.1.3). Catalysed by aldehyde dehydrogenase (NAD+): PCH70_14200, PCH70_49560.
* (S)-Methylmalonate semialdehyde <=> L-3-Aminoisobutanoate. L-3-Aminoisobutanoate + 2-Oxoglutarate <=> (S)-Methylmalonate semialdehyde + L-Glutamate (R04188, EC 2.6.1.22). Catalysed by 4-aminobutyrate aminotransferase / (S)-3-amino-2-methylpropionate transaminase / 5-aminovalerate transaminase: PCH70_02790.
* L-Phenylalanine <=> L-Tyrosine. Tetrahydrobiopterin + L-Phenylalanine + Oxygen <=> Dihydrobiopterin + L-Tyrosine + H2O (R01795, EC 1.14.16.1). Catalysed by phenylalanine-4-hydroxylase: PCH70_13450.
* Mandelonitrile <=> Prunasin. Prunasin + H2O <=> Mandelonitrile + D-Glucose (R02558, EC 3.2.1.21). Catalysed by beta-glucosidase: PCH70_19390, PCH70_26710, PCH70_41030.
* Prunasin <=> Amygdalin. Prunasin + D-Glucose <=> Amygdalin + H2O (R02985, EC 3.2.1.21). Catalysed by beta-glucosidase: PCH70_19390, PCH70_26710, PCH70_41030.
* Quercetin <=> Isoquercitrin. Isoquercitrin + H2O <=> Quercetin + beta-D-Glucose (R13065, EC 3.2.1.21). Catalysed by beta-glucosidase: PCH70_19390, PCH70_26710, PCH70_41030.
* GTP <=> GMP. GTP + H2O <=> GMP + Diphosphate (R00426, EC 3.6.1.9). Catalysed by nucleoside triphosphate diphosphatase: PCH70_38100.
* GTP <=> Guanosine 3'-diphosphate 5'-triphosphate. ATP + GTP <=> AMP + Guanosine 3'-diphosphate 5'-triphosphate (R00429, EC 2.7.6.5). Catalysed by GTP pyrophosphokinase: PCH70_38110; GTP diphosphokinase / guanosine-3',5'-bis(diphosphate) 3'-diphosphatase: PCH70_01120; GTP pyrophosphokinase: PCH70_34960.
* Guanosine 3'-diphosphate 5'-triphosphate <=> Guanosine 3',5'-bis(diphosphate). Guanosine 3'-diphosphate 5'-triphosphate + H2O <=> Guanosine 3',5'-bis(diphosphate) + Orthophosphate (R03409, EC 3.6.1.11, 3.6.1.40). Catalysed by exopolyphosphatase / guanosine-5'-triphosphate,3'-diphosphate pyrophosphatase: PCH70_02370.
* Guanosine 3',5'-bis(diphosphate) <=> GDP. Guanosine 3',5'-bis(diphosphate) + H2O <=> GDP + Diphosphate (R00336, EC 3.1.7.2). Catalysed by GTP diphosphokinase / guanosine-3',5'-bis(diphosphate) 3'-diphosphatase: PCH70_01120.
* GDP <=> GTP. GTP + Pyruvate <=> GDP + Phosphoenolpyruvate (R00430, EC 2.7.1.40). Catalysed by pyruvate kinase: PCH70_41420.
* GTP <=> 3',5'-Cyclic GMP. GTP <=> 3',5'-Cyclic GMP + Diphosphate (R00434, EC 4.6.1.1). Catalysed by adenylate cyclase, class 1: PCH70_02100.
* Guanine <=> GMP. GMP + Diphosphate <=> Guanine + 5-Phospho-alpha-D-ribose 1-diphosphate (R01229, EC 2.4.2.22, 2.4.2.8). Catalysed by hypoxanthine phosphoribosyltransferase: PCH70_09110; xanthine phosphoribosyltransferase: PCH70_01780.
* Xanthine <=> Xanthosine 5'-phosphate. Xanthosine 5'-phosphate + Diphosphate <=> Xanthine + 5-Phospho-alpha-D-ribose 1-diphosphate (R02142, EC 2.4.2.22, 2.4.2.8). Catalysed by hypoxanthine phosphoribosyltransferase: PCH70_09110; xanthine phosphoribosyltransferase: PCH70_01780.
* Xanthosine 5'-phosphate <=> Xanthosine. Xanthosine 5'-phosphate + H2O <=> Xanthosine + Orthophosphate (R02719, EC 3.1.3.5). Catalysed by 5'-nucleotidase: PCH70_30150; 5'/3'-nucleotidase: PCH70_12760.
* Xanthosine <=> Xanthine. Xanthosine + Orthophosphate <=> Xanthine + alpha-D-Ribose 1-phosphate (R02297, EC 2.4.2.1). Catalysed by purine/pyrimidine-nucleoside phosphorylase: PCH70_16800.
* dGTP <=> dGMP. dGTP + H2O <=> dGMP + Diphosphate (R01855, EC 3.6.1.-). Catalysed by XTP/dITP diphosphohydrolase: PCH70_48180.
* dGTP <=> Deoxyguanosine. dGTP + H2O <=> Deoxyguanosine + Triphosphate (R01856, EC 3.1.5.1). Catalysed by dGTPase: PCH70_29690.
* Deoxyguanosine <=> dGMP. dGMP + H2O <=> Deoxyguanosine + Orthophosphate (R01968, EC 3.1.3.5). Catalysed by 5'-nucleotidase: PCH70_30150; 5'/3'-nucleotidase: PCH70_12760.
* Tetrahydrofolate <=> 10-Formyltetrahydrofolate. 10-Formyltetrahydrofolate + H2O <=> Formate + Tetrahydrofolate (R00944, EC 3.5.1.10). Catalysed by formyltetrahydrofolate deformylase: PCH70_04620, PCH70_23220, PCH70_41300.
* Tetrahydrofolate <=> 5,10-Methenyltetrahydrofolate. 5'-Phosphoribosylglycinamide + 5,10-Methenyltetrahydrofolate + H2O <=> 5'-Phosphoribosyl-N-formylglycinamide + Tetrahydrofolate (R04326, EC 2.1.2.2). Catalysed by phosphoribosylglycinamide formyltransferase 1: PCH70_38060.
* P1,P4-Bis(5'-adenosyl)tetraphosphate <=> ADP. P1,P4-Bis(5'-adenosyl)tetraphosphate + H2O <=> 2 ADP (R00125, EC 3.6.1.41). Catalysed by bis(5'-nucleosyl)-tetraphosphatase (symmetrical): PCH70_06130.
* AMP <=> Adenine. AMP + H2O <=> Adenine + D-Ribose 5-phosphate (R00182, EC 3.2.2.4). Catalysed by AMP nucleosidase: PCH70_44470; pyrimidine/purine-5'-nucleotide nucleosidase: PCH70_33940.
* Adenosine <=> Adenine. Adenosine + Orthophosphate <=> Adenine + alpha-D-Ribose 1-phosphate (R01561, EC 2.4.2.1). Catalysed by purine-nucleoside/S-methyl-5'-thioadenosine phosphorylase / adenosine deaminase: PCH70_43580; purine/pyrimidine-nucleoside phosphorylase: PCH70_16800.
* AMP <=> Adenine. AMP + Diphosphate <=> Adenine + 5-Phospho-alpha-D-ribose 1-diphosphate (R00190, EC 2.4.2.7). Catalysed by adenine phosphoribosyltransferase: PCH70_16450.
* ATP <=> AMP. ATP + H2O <=> AMP + Diphosphate (R00087, EC 3.6.1.9). Catalysed by nucleoside triphosphate diphosphatase: PCH70_38100.
* ATP <=> 3',5'-Cyclic AMP. ATP <=> 3',5'-Cyclic AMP + Diphosphate (R00089, EC 4.6.1.1). Catalysed by adenylate cyclase, class 1: PCH70_02100.
* 3',5'-Cyclic AMP <=> AMP. 3',5'-Cyclic AMP + H2O <=> AMP (R00191, EC 3.1.4.53). Catalysed by 3',5'-cyclic-AMP phosphodiesterase: PCH70_05350.
* dATP <=> dADP. dATP + Pyruvate <=> dADP + Phosphoenolpyruvate (R01138, EC 2.7.1.40). Catalysed by pyruvate kinase: PCH70_41420.
* dADP <=> dAMP. ATP + dAMP <=> ADP + dADP (R01547, EC 2.7.4.3). Catalysed by adenylate kinase: PCH70_12220.
* dAMP <=> Deoxyadenosine. dAMP + H2O <=> Deoxyadenosine + Orthophosphate (R02088, EC 3.1.3.5). Catalysed by 5'-nucleotidase: PCH70_30150; 5'/3'-nucleotidase: PCH70_12760.
* Methanesulfonic acid <=> Sulfite. Methanesulfonic acid + Reduced FMN + Oxygen <=> FMN + Sulfite + H2O + Formaldehyde (R10206, EC 1.14.14.34, 1.14.14.5). Catalysed by FMN reductase: PCH70_17860.
* 1-(5'-Phosphoribosyl)-5-amino-4-imidazolecarboxamide <=> 5-Amino-4-imidazolecarboxyamide. 1-(5'-Phosphoribosyl)-5-amino-4-imidazolecarboxamide + Diphosphate <=> 5-Amino-4-imidazolecarboxyamide + 5-Phospho-alpha-D-ribose 1-diphosphate (R04378, EC 2.4.2.7). Catalysed by adenine phosphoribosyltransferase: PCH70_16450.
* Hypoxanthine <=> Adenine. Adenine + H2O <=> Hypoxanthine + Ammonia (R01244, EC 3.5.4.2). Catalysed by adenine deaminase: PCH70_06440.
* IMP <=> Hypoxanthine. IMP + Diphosphate <=> Hypoxanthine + 5-Phospho-alpha-D-ribose 1-diphosphate (R01132, EC 2.4.2.8). Catalysed by hypoxanthine phosphoribosyltransferase: PCH70_09110.
* 3-Methyl-2-oxobutanoic acid <=> L-Valine. L-Valine + Pyruvate <=> 3-Methyl-2-oxobutanoic acid + L-Alanine (R01215, EC 2.6.1.66). Catalysed by alanine-synthesizing transaminase: PCH70_37210.
* 3-Methyl-2-oxobutanoic acid <=> L-Valine. L-Valine + H2O + NAD+ <=> 3-Methyl-2-oxobutanoic acid + Ammonia + NADH + H+ (R01434, EC 1.4.1.9). Catalysed by leucine dehydrogenase: PCH70_09510.
* 3-Methyl-2-oxobutanoic acid <=> [Dihydrolipoyllysine-residue (2-methylpropanoyl)transferase] S-(2-methylpropanoyl)dihydrolipoyllysine. 3-Methyl-2-oxobutanoic acid + Enzyme N6-(lipoyl)lysine <=> [Dihydrolipoyllysine-residue (2-methylpropanoyl)transferase] S-(2-methylpropanoyl)dihydrolipoyllysine + CO2 (R01701, EC 1.2.4.4). Catalysed by 2-oxoisovalerate dehydrogenase E1 component subunit alpha: PCH70_09520; 2-oxoisovalerate dehydrogenase E1 component subunit beta: PCH70_09530.
* 2-Oxobutanoate <=> 2-(alpha-Hydroxypropyl)thiamine diphosphate. 2-Oxobutanoate + Thiamin diphosphate <=> 2-(alpha-Hydroxypropyl)thiamine diphosphate + CO2 (R10996, EC 1.2.4.4). Catalysed by 2-oxoisovalerate dehydrogenase E1 component subunit alpha: PCH70_09520; 2-oxoisovalerate dehydrogenase E1 component subunit beta: PCH70_09530.
* 2-(alpha-Hydroxypropyl)thiamine diphosphate <=> Enzyme N6-(S-propyldihydrolipoyl)lysine. 2-(alpha-Hydroxypropyl)thiamine diphosphate + Enzyme N6-(lipoyl)lysine <=> Enzyme N6-(S-propyldihydrolipoyl)lysine + Thiamin diphosphate (R10997, EC 1.2.4.4). Catalysed by 2-oxoisovalerate dehydrogenase E1 component subunit alpha: PCH70_09520; 2-oxoisovalerate dehydrogenase E1 component subunit beta: PCH70_09530.
* (S)-3-Methyl-2-oxopentanoic acid <=> L-Isoleucine. L-Isoleucine + NAD+ + H2O <=> (S)-3-Methyl-2-oxopentanoic acid + Ammonia + NADH + H+ (R02196, EC 1.4.1.9). Catalysed by leucine dehydrogenase: PCH70_09510.
* (S)-3-Methyl-2-oxopentanoic acid <=> [Dihydrolipoyllysine-residue (2-methylpropanoyl)transferase] S-(2-methylbutanoyl)dihydrolipoyllysine. (S)-3-Methyl-2-oxopentanoic acid + Enzyme N6-(lipoyl)lysine <=> [Dihydrolipoyllysine-residue (2-methylpropanoyl)transferase] S-(2-methylbutanoyl)dihydrolipoyllysine + CO2 (R04225, EC 1.2.4.4). Catalysed by 2-oxoisovalerate dehydrogenase E1 component subunit alpha: PCH70_09520; 2-oxoisovalerate dehydrogenase E1 component subunit beta: PCH70_09530.
* alpha-D-Glucose <=> D-Fructose (R00878, EC 5.3.1.5). Catalysed by xylose isomerase: PCH70_14530.
* D-Fructose <=> D-Fructose 6-phosphate. ATP + D-Fructose <=> ADP + D-Fructose 6-phosphate (R00760, EC 2.7.1.4). Catalysed by fructokinase: PCH70_22140.
* D-Fructose 1-phosphate <=> D-Fructose 1,6-bisphosphate. ATP + D-Fructose 1-phosphate <=> ADP + D-Fructose 1,6-bisphosphate (R13203, EC 2.7.1.56). Catalysed by 1-phosphofructokinase: PCH70_43060.
* D-Fructose <=> D-Fructose 1-phosphate. Protein N(pi)-phospho-L-histidine + D-Fructose <=> Protein histidine + D-Fructose 1-phosphate (R03232, EC 2.7.1.202). Catalysed by fructose PTS system EIIBC or EIIC component: PCH70_43050.
* alpha-D-Glucose <=> beta-D-Glucose (R01602, EC 5.1.3.3). Catalysed by aldose 1-epimerase: PCH70_24360.
* CTP <=> CMP. CTP + H2O <=> CMP + Diphosphate (R00515, EC 3.6.1.9). Catalysed by nucleoside triphosphate diphosphatase: PCH70_38100.
* CMP <=> Cytosine. CMP + H2O <=> Cytosine + D-Ribose 5-phosphate (R00510, EC 3.2.2.10). Catalysed by pyrimidine/purine-5'-nucleotide nucleosidase: PCH70_33940.
* CMP <=> Cytidine. CMP + H2O <=> Cytidine + Orthophosphate (R00511, EC 3.1.3.5). Catalysed by 5'-nucleotidase: PCH70_30150; 5'/3'-nucleotidase: PCH70_12760.
* Cytidine <=> Cytosine. Cytidine + Orthophosphate <=> Cytosine + alpha-D-Ribose 1-phosphate (R02296, EC 2.4.2.2). Catalysed by purine/pyrimidine-nucleoside phosphorylase: PCH70_16800.
* dUDP <=> dUMP. ATP + dUMP <=> ADP + dUDP (R02098, EC 2.7.4.9). Catalysed by dTMP kinase: PCH70_34590.
* L-Serine <=> 5,10-Methylenetetrahydromethanopterin. L-Serine + 5,6,7,8-Tetrahydromethanopterin <=> 5,10-Methylenetetrahydromethanopterin + Glycine + H2O (R09099, EC 2.1.2.1). Catalysed by glycine hydroxymethyltransferase: PCH70_04570, PCH70_43970.
* Heme <=> Heme O. Heme + H2O + trans,trans-Farnesyl diphosphate <=> Heme O + Diphosphate (R07411, EC 2.5.1.141). Catalysed by heme o synthase: PCH70_00520.
* Heme O <=> Heme A. Heme O + H2O + 2 Acceptor <=> Heme A + 2 Reduced acceptor (R07412, EC 1.17.99.9). Catalysed by heme a synthase: PCH70_00530.
* alpha-D-Ribose 1-phosphate <=> D-Ribose 5-phosphate (R01057, EC 5.4.2.2). Catalysed by phosphoglucomutase: PCH70_28020; phosphomannomutase / phosphoglucomutase: PCH70_01500.
* UMP <=> UTP. UTP + H2O <=> UMP + Diphosphate (R00662, EC 3.6.1.9). Catalysed by nucleoside triphosphate diphosphatase: PCH70_38100.
* UMP <=> Uridine. UMP + H2O <=> Uridine + Orthophosphate (R00963, EC 3.1.3.5). Catalysed by 5'-nucleotidase: PCH70_30150; 5'/3'-nucleotidase: PCH70_12760.
* UMP <=> Uracil. UMP + Diphosphate <=> Uracil + 5-Phospho-alpha-D-ribose 1-diphosphate (R00966, EC 2.4.2.9). Catalysed by uracil phosphoribosyltransferase: PCH70_09100; pyrimidine operon attenuation protein / uracil phosphoribosyltransferase: PCH70_48050.
* UMP <=> Uracil. UMP + H2O <=> Uracil + D-Ribose 5-phosphate (R12955, EC 3.2.2.10). Catalysed by pyrimidine/purine-5'-nucleotide nucleosidase: PCH70_33940.
* Riboflavin <=> FMN. FMN + H2O <=> Riboflavin + Orthophosphate (R00548, EC 3.1.3.102). Catalysed by FMN hydrolase / 5-amino-6-(5-phospho-D-ribitylamino)uracil phosphatase: PCH70_02010.
* Thiamin diphosphate <=> Thiamin triphosphate. Thiamin diphosphate + ADP <=> Thiamin triphosphate + AMP (R11319, EC 2.7.4.3). Catalysed by adenylate kinase: PCH70_12220.
* 1-Phosphatidyl-D-myo-inositol <=> Inositol 1-phosphate. 1-Phosphatidyl-D-myo-inositol + H2O <=> Inositol 1-phosphate + 1,2-Diacyl-sn-glycerol (R03332, EC 3.1.4.3). Catalysed by phospholipase C: PCH70_32990.
* Inositol 1-phosphate <=> myo-Inositol. Inositol 1-phosphate + H2O <=> myo-Inositol + Orthophosphate (R01185, EC 3.1.3.25). Catalysed by myo-inositol-1(or 4)-monophosphatase: PCH70_11280.
* myo-Inositol <=> 2,4,6/3,5-Pentahydroxycyclohexanone. myo-Inositol + NAD+ <=> 2,4,6/3,5-Pentahydroxycyclohexanone + NADH + H+ (R01183, EC 1.1.1.18). Catalysed by myo-inositol 2-dehydrogenase / D-chiro-inositol 1-dehydrogenase: PCH70_26740.
* Links Ubiquinol and Ubiquinone. 2 Ubiquinol + Oxygen + 4 H+ <=> 2 Ubiquinone + 2 H2O + 4 H+ (R11325, EC 7.1.1.7). Catalysed by cytochrome bd ubiquinol oxidase subunit II: PCH70_44110.
* Links Ubiquinol and Ubiquinone. 2 Ubiquinol + Oxygen + 8 H+ <=> 2 Ubiquinone + 2 H2O + 8 H+ (R11335, EC 7.1.1.3). Catalysed by cytochrome o ubiquinol oxidase subunit I: PCH70_10920.
* meso-2,6-Diaminoheptanedioate <=> UDP-N-acetylmuramoyl-L-alanyl-gamma-D-glutamyl-meso-2,6-diaminopimelate. ATP + UDP-N-acetylmuramoyl-L-alanyl-D-glutamate + meso-2,6-Diaminoheptanedioate <=> ADP + Orthophosphate + UDP-N-acetylmuramoyl-L-alanyl-gamma-D-glutamyl-meso-2,6-diaminopimelate (R02788, EC 6.3.2.13). Catalysed by UDP-N-acetylmuramoyl-L-alanyl-D-glutamate--2,6-diaminopimelate ligase: PCH70_42370.
* UDP-N-acetylmuramoyl-L-alanyl-gamma-D-glutamyl-meso-2,6-diaminopimelate <=> UDP-N-acetylmuramoyl-L-alanyl-D-glutamyl-6-carboxy-L-lysyl-D-alanyl-D-alanine. ATP + UDP-N-acetylmuramoyl-L-alanyl-gamma-D-glutamyl-meso-2,6-diaminopimelate + D-Alanyl-D-alanine <=> ADP + Orthophosphate + UDP-N-acetylmuramoyl-L-alanyl-D-glutamyl-6-carboxy-L-lysyl-D-alanyl-D-alanine (R04617, EC 6.3.2.10). Catalysed by UDP-N-acetylmuramoyl-tripeptide--D-alanyl-D-alanine ligase: PCH70_42360.
* UDP-glucose <=> D-Glucose 1-phosphate. UDP-glucose + H2O <=> UMP + D-Glucose 1-phosphate (R00287, EC 3.6.1.9). Catalysed by nucleoside triphosphate diphosphatase: PCH70_38100.
* Cellobiose <=> D-Glucose. Cellobiose + H2O <=> 2 D-Glucose (R00306, EC 3.2.1.21). Catalysed by beta-glucosidase: PCH70_19390, PCH70_26710, PCH70_41030.
* Cellodextrin <=> Cellobiose. Cellodextrin + (n-2) H2O <=> (n-2) D-Glucose + Cellobiose (R02887, EC 3.2.1.21). Catalysed by beta-glucosidase: PCH70_19390, PCH70_26710, PCH70_41030.
* beta-D-Glucoside <=> D-Glucose. beta-D-Glucoside + H2O <=> D-Glucose + ROH (R03527, EC 3.2.1.21). Catalysed by beta-glucosidase: PCH70_19390, PCH70_26710, PCH70_41030.
* D-Glucuronolactone <=> D-Glucarate. D-Glucuronolactone + NAD+ + 2 H2O <=> D-Glucarate + NADH + H+ (R02957, EC 1.2.1.3). Catalysed by aldehyde dehydrogenase (NAD+): PCH70_14200, PCH70_49560.
* D-Glucarate <=> 5-Dehydro-4-deoxy-D-glucarate. D-Glucarate <=> 5-Dehydro-4-deoxy-D-glucarate + H2O (R02752, EC 4.2.1.40). Catalysed by glucarate dehydratase: PCH70_19740, PCH70_26060, PCH70_50140.
* 5-Dehydro-4-deoxy-D-glucarate <=> 2,5-Dioxopentanoate. 5-Dehydro-4-deoxy-D-glucarate <=> 2,5-Dioxopentanoate + H2O + CO2 (R02279, EC 4.2.1.41). Catalysed by 5-dehydro-4-deoxyglucarate dehydratase: PCH70_07080.
* D-Glucarate <=> 2-Dehydro-3-deoxy-D-glucarate. D-Glucarate <=> 2-Dehydro-3-deoxy-D-glucarate + H2O (R08056, EC 4.2.1.40). Catalysed by glucarate dehydratase: PCH70_19740, PCH70_26060, PCH70_50140.
* L-Arabinonate <=> 2-Dehydro-3-deoxy-L-arabinonate. L-Arabinonate <=> 2-Dehydro-3-deoxy-L-arabinonate + H2O (R02522, EC 4.2.1.25). Catalysed by L-arabonate dehydrase: PCH70_34100.
* O-Succinyl-L-homoserine <=> L-Homocysteine. O-Succinyl-L-homoserine + Hydrogen sulfide <=> L-Homocysteine + Succinate (R01288, EC 2.5.1.-). Catalysed by O-succinylhomoserine sulfhydrylase: PCH70_34420.
* Indole-3-acetaldehyde <=> Indole-3-acetate. Indole-3-acetaldehyde + NAD+ + H2O <=> Indole-3-acetate + NADH + H+ (R02678, EC 1.2.1.3). Catalysed by aldehyde dehydrogenase (NAD+): PCH70_14200, PCH70_49560.
* 3-Indoleacetonitrile <=> Indole-3-acetate. 3-Indoleacetonitrile + 2 H2O <=> Indole-3-acetate + Ammonia (R03093, EC 3.5.5.1). Catalysed by nitrilase: PCH70_14830, PCH70_24550.
